De Novo Triacylglycerol Biosynthesis TG(24:0/24:0/22:6(4Z,7Z,10Z,13Z,16Z,19Z)) (SMP0020218, PW021093)

Organism: Homo sapiens
Category: Metabolic

Reactions and transport
1. NADH + Dihydroxyacetone phosphate + Hydrogen Ion => NAD + Glycerol 3-phosphate; catalysed by Glycerol-3-phosphate dehydrogenase [NAD(+)], cytoplasmic (GPD1)
2. Tetracosanoyl-CoA + Glycerol 3-phosphate => Coenzyme A + LPA(24:0/0:0); catalysed by Glycerol-3-phosphate acyltransferase 1, mitochondrial (GPAM)
3. Tetracosanoyl-CoA + LPA(24:0/0:0) => Coenzyme A + PA(24:0/24:0); catalysed by 1-acyl-sn-glycerol-3-phosphate acyltransferase alpha (AGPAT1)
4. Water + PA(24:0/24:0) => DG(24:0/24:0/0:0) + Phosphate; catalysed by Phosphatidate phosphatase LPIN1 (LPIN1)
5. Docosahexaenoyl-CoA + DG(24:0/24:0/0:0) => TG(24:0/24:0/22:6(4Z,7Z,10Z,13Z,16Z,19Z)) + Coenzyme A; catalysed by Diacylglycerol O-acyltransferase 1 (DGAT1)

Linked pathways
Glycolysis via Dihydroxyacetone phosphate

Proteins
Glycerol-3-phosphate acyltransferase 1, mitochondrial (GPAM, Q9HCL2); Glycerol-3-phosphate dehydrogenase [NAD(+)], cytoplasmic (GPD1, P21695); 1-acyl-sn-glycerol-3-phosphate acyltransferase alpha (AGPAT1, Q99943); Diacylglycerol O-acyltransferase 1 (DGAT1, O75907); Phosphatidate phosphatase LPIN1 (LPIN1, Q14693)

Metabolites
Coenzyme A; DG(24:0/24:0/0:0); Dihydroxyacetone phosphate; Docosahexaenoyl-CoA; Glycerol 3-phosphate; Hydrogen Ion; LPA(24:0/0:0); NAD; NADH; PA(24:0/24:0); Phosphate; TG(24:0/24:0/22:6(4Z,7Z,10Z,13Z,16Z,19Z)); Tetracosanoyl-CoA; Water

Summary
A triglyceride (TG, triacylglycerol, TAG, or triacylglyceride) is an ester derived from glycerol and three fatty acids. Triglycerides are the main constituents of body fat in humans and other animals, as well as vegetable fat. They are also present in the blood to enable the bidirectional transference of adipose fat and blood glucose from the liver, and are a major component of human skin oils. (Wikipedia) De novo biosynthesis of triglycerides is also known as the phosphatidic acid pathway, and it is mainly associated with the liver and adipose tissue. All membrane-localized enzymes are coloured dark green in the image. First, dihydroxyacetone phosphate (or glycerone phosphate) from glycolysis is used by the cytosolic enzyme glycerol-3-phosphate dehydrogenase [NAD(+)] to synthesize sn-glycerol 3-phosphate. Second, the mitochondrial outer membrane enzyme glycerol-3-phosphate acyltransferase esterifies an acyl-group to the sn-1 position of sn-glycerol 3-phosphate to form 1-acyl-sn-glycerol 3-phosphate (lysophosphatidic acid or LPA). The next three steps are localized to the endoplasmic reticulum membrane. The enzyme 1-acyl-sn-glycerol-3-phosphate acyltransferase converts LPA into phosphatidic acid (1,2-diacyl-sn-glycerol 3-phosphate) by esterifying an acyl-group to the sn-2 position of the glycerol backbone. Next, magnesium-dependent phosphatidate phosphatase catalyzes the conversion of phosphatidic acid into diacylglycerol. Last, the enzyme diacylglycerol O-acyltransferase synthesizes triacylglycerol from diacylglycerol and a fatty acyl-CoA.

References
PMID 18238778, PMID 21873652, PMID 16214399, PMID 8944226, PMID 24549054, PMID 7772607, PMID 14702039, PMID 17974005